Transport, extracellular in Staphylococcus aureus M0330 (part 1 of 2)
Subsystem of AGORA2 Staphylococcus aureus M0330, a genome-scale metabolic model of Staphylococcus aureus M0330, version 2.01. It holds 190 reactions and 148 genes.

1. 2-Oxobutanoate transport via proton symport, reversible
   2-Oxobutanoate [extracellular space] + H+ [extracellular space] <=> 2-Oxobutanoate [cytosol] + H+ [cytosol]

2. Acetaldehyde Reversible Transport
   Acetaldehyde [extracellular space] <=> Acetaldehyde [cytosol]
   MetaNetX MNXR95212

3. N-Acetyl-D-glucosamine transport via PEP:Pyr PTS, EC 2.7.1.69
   N-acetyl-D-glucosamine [extracellular space] + Phosphoenolpyruvate [cytosol] => N-acetyl-D-glucosamine 6-phosphate(2-) [cytosol] + Pyruvate [cytosol]
   Genes: (SYM_RS15535 or SYM_RS08510) and (SYM_RS15535 or SYM_RS08510) and SYM_RS12380 and unknown gene
   MetaNetX MNXR81468

4. N-acetylneuraminic acid uptake via ABC transporter
   N-acetylneuraminate [extracellular space] + ATP [cytosol] + H2O [cytosol] => N-acetylneuraminate [cytosol] + ADP [cytosol] + H+ [cytosol] + phosphate [cytosol]

5. R acetoin diffusion
   (R)-Acetoin [extracellular space] <=> (R)-Acetoin [cytosol]

6. acetate transporter
   Acetate [extracellular space] <=> Acetate [cytosol]

7. Adenosine Transport Cnt3
   Adenosine [extracellular space] + H+ [extracellular space] <=> Adenosine [cytosol] + H+ [cytosol]
   Genes: SYM_RS09725
   MetaNetX MNXR491

8. 2-oxoglutarate reversible transport via symport
   2-Oxoglutarate [extracellular space] + H+ [extracellular space] <=> 2-Oxoglutarate [cytosol] + H+ [cytosol]
   Genes: SYM_RS07180
   MetaNetX MNXR599

9. L-alanyl-L-aspartate transport via ABC system
   L-alanyl-L-aspartate [extracellular space] + ATP [cytosol] + H2O [cytosol] => ADP [cytosol] + L-alanyl-L-aspartate [cytosol] + H+ [cytosol] + phosphate [cytosol]
   Genes: (SYM_RS11940 or SYM_RS11920) or (SYM_RS11910 or SYM_RS11950) or (SYM_RS11935 or SYM_RS11915) or SYM_RS06060 or (SYM_RS11925 or SYM_RS11930 or SYM_RS08370)
   MetaNetX MNXR66728

10. L-alanyl-L-glutamine transport via ABC system
   L-alanyl-L-glutamine [extracellular space] + ATP [cytosol] + H2O [cytosol] => ADP [cytosol] + L-alanyl-L-glutamine [cytosol] + H+ [cytosol] + phosphate [cytosol]
   Genes: (SYM_RS11940 or SYM_RS11920) or (SYM_RS11910 or SYM_RS11950) or (SYM_RS11915 or SYM_RS11935) or SYM_RS06060 or (SYM_RS11930 or SYM_RS11925 or SYM_RS08370)
   MetaNetX MNXR66733

11. L-alanyl-L-glutamate transport via ABC system
   L-alanyl-L-glutamate [extracellular space] + ATP [cytosol] + H2O [cytosol] => ADP [cytosol] + L-alanyl-L-glutamate [cytosol] + H+ [cytosol] + phosphate [cytosol]
   Genes: (SYM_RS11940 or SYM_RS11920) or (SYM_RS11950 or SYM_RS11910) or (SYM_RS11915 or SYM_RS11935) or SYM_RS06060 or (SYM_RS08370 or SYM_RS11930 or SYM_RS11925)
   MetaNetX MNXR27782

12. L-alanylglycine transport via ABC system
   L-alanylglycine [extracellular space] + ATP [cytosol] + H2O [cytosol] => ADP [cytosol] + L-alanylglycine [cytosol] + H+ [cytosol] + phosphate [cytosol]
   Genes: (SYM_RS11940 or SYM_RS11920) or (SYM_RS11950 or SYM_RS11910) or (SYM_RS11915 or SYM_RS11935) or SYM_RS06060 or (SYM_RS08370 or SYM_RS11930 or SYM_RS11925)
   MetaNetX MNXR66734

13. L-alanyl-L-histidine transport via ABC system
   L-alanyl-L-histidine [extracellular space] + ATP [cytosol] + H2O [cytosol] => ADP [cytosol] + L-alanyl-L-histidine [cytosol] + H+ [cytosol] + phosphate [cytosol]
   Genes: (SYM_RS11940 or SYM_RS11920) or (SYM_RS11910 or SYM_RS11950) or (SYM_RS11915 or SYM_RS11935) or SYM_RS06060 or (SYM_RS08370 or SYM_RS11930 or SYM_RS11925)
   MetaNetX MNXR66735

14. L-alanyl-L-leucine transport via ABC system
   L-alanyl-L-leucine [extracellular space] + ATP [cytosol] + H2O [cytosol] => ADP [cytosol] + L-alanyl-L-leucine [cytosol] + H+ [cytosol] + phosphate [cytosol]
   Genes: (SYM_RS11940 or SYM_RS11920) or (SYM_RS11950 or SYM_RS11910) or (SYM_RS11935 or SYM_RS11915) or SYM_RS06060 or (SYM_RS11925 or SYM_RS11930 or SYM_RS08370)
   MetaNetX MNXR66736

15. Transport of Alanine via Pat4
   L-alanine [extracellular space] <=> L-alanine [cytosol]
   Genes: 1157023.3.383.peg or 1157023.3.2286.peg

16. L-alanyl-L-threonine transport via ABC system
   L-alanyl-L-threonine [extracellular space] + ATP [cytosol] + H2O [cytosol] => ADP [cytosol] + L-alanyl-L-threonine [cytosol] + H+ [cytosol] + phosphate [cytosol]
   Genes: (SYM_RS11940 or SYM_RS11920) or (SYM_RS11950 or SYM_RS11910) or (SYM_RS11935 or SYM_RS11915) or SYM_RS06060 or (SYM_RS08370 or SYM_RS11930 or SYM_RS11925)
   MetaNetX MNXR79909

17. L-alanine transport in via proton symport
   L-alanine [extracellular space] + H+ [extracellular space] => L-alanine [cytosol] + H+ [cytosol]
   Genes: SYM_RS13745

18. Alanine-Sodium Symporter
   L-alanine [extracellular space] + Sodium [extracellular space] => L-alanine [cytosol] + Sodium [cytosol]
   Genes: SYM_RS12035
   MetaNetX MNXR95692

19. arbutin transport via PEP:Pyr PTS
   Arbutin [extracellular space] + Phosphoenolpyruvate [cytosol] => Arbutin 6-phosphate [cytosol] + Pyruvate [cytosol]
   Genes: unknown genes and SYM_RS12380 and unknown genes
   MetaNetX MNXR27756

20. L-arabinose transport via ABC system, EC 3.6.3.17
   L-arabinose [extracellular space] + ATP [cytosol] + H2O [cytosol] => ADP [cytosol] + L-arabinose [cytosol] + H+ [cytosol] + phosphate [cytosol]
   Genes: SYM_RS08255
   MetaNetX MNXR774

21. L-arginine transport via ABC system, EC 3.6.3.21
   L-arginine [extracellular space] + ATP [cytosol] + H2O [cytosol] => ADP [cytosol] + L-arginine [cytosol] + H+ [cytosol] + phosphate [cytosol]
   Genes: 1157023.3.2445_30.peg
   MetaNetX MNXR785

22. Y+Lat2 Utilized Transport
   L-arginine [extracellular space] + Ornithine [cytosol] <=> L-arginine [cytosol] + Ornithine [extracellular space]
   Genes: 1157023.3.1759.peg or 1157023.3.576.peg or 1157023.3.713.peg
   MetaNetX MNXR30738

23. arsenobetaine transport in via ABC system
   Arsenobetaine [extracellular space] + ATP [cytosol] + H2O [cytosol] => ADP [cytosol] + Arsenobetaine [cytosol] + H+ [cytosol] + phosphate [cytosol]
   Genes: unknown gene and SYM_RS10715 and unknown gene
   MetaNetX MNXR79898

24. arsenobetaine transport in via proton symport
   Arsenobetaine [extracellular space] + H+ [extracellular space] <=> Arsenobetaine [cytosol] + H+ [cytosol]
   Genes: SYM_RS04690 or SYM_RS13710
   MetaNetX MNXR79899

25. arsenite transport via diffusion
   arsenite [extracellular space] <=> arsenite [cytosol]
   Genes: SYM_RS15760
   MetaNetX MNXR854

26. Arsenate transport via permease
   arsenate [extracellular space] <=> arsenate [cytosol]
   Genes: SYM_RS15760
   MetaNetX MNXR66725

27. L-aspartate reversible transport via proton symport
   L-aspartate [extracellular space] + H+ [extracellular space] <=> L-aspartate [cytosol] + H+ [cytosol]
   Genes: SYM_RS05640
   MetaNetX MNXR873

28. Biotin transport via ABC system
   ATP [cytosol] + Biotin [extracellular space] + H2O [cytosol] => ADP [cytosol] + Biotin [cytosol] + H+ [cytosol] + phosphate [cytosol]
   MetaNetX MNXR27598

29. Benzamide transport via proton symport
   Benzamide [extracellular space] + H+ [extracellular space] <=> Benzamide [cytosol] + H+ [cytosol]

30. beta-glucuronidase reaction product export Benzoate
   benzoate [cytosol] => benzoate [extracellular space]

31. Calcium transport via proton antiport, irreversible
   calcium(2+) [extracellular space] + H+ [cytosol] => calcium(2+) [cytosol] + H+ [extracellular space]
   MetaNetX MNXR1036

32. cadmium transport out via ABC system, EC 3.6.3.3, 3.6.3.46
   ATP [cytosol] + Cadmium [cytosol] + H2O [cytosol] => ADP [cytosol] + Cadmium [extracellular space] + H+ [cytosol] + phosphate [cytosol]
   Genes: SYM_RS06505
   MetaNetX MNXR19981

33. L-cysteinylglycine transport via ABC system
   ATP [cytosol] + L-cysteinylglycine [extracellular space] + H2O [cytosol] => ADP [cytosol] + L-cysteinylglycine [cytosol] + H+ [cytosol] + phosphate [cytosol]
   Genes: (SYM_RS11940 or SYM_RS11920) or (SYM_RS11950 or SYM_RS11910) or (SYM_RS11935 or SYM_RS11915) or SYM_RS06060 or (SYM_RS08370 or SYM_RS11930 or SYM_RS11925)
   MetaNetX MNXR1130

34. choline transport via ABC system
   ATP [cytosol] + Choline [extracellular space] + H2O [cytosol] => ADP [cytosol] + Choline [cytosol] + H+ [cytosol] + phosphate [cytosol]
   Genes: (SYM_RS05960 and SYM_RS05965 and SYM_RS05970 and SYM_RS05955) or SYM_RS10720
   MetaNetX MNXR1145

35. choline transport via proton symport, reversible
   Choline [extracellular space] + H+ [extracellular space] <=> Choline [cytosol] + H+ [cytosol]
   Genes: SYM_RS06785
   MetaNetX MNXR1146

36. Choline ABC transport
   ATP [cytosol] + Choline sulfate [extracellular space] + H2O [cytosol] => ADP [cytosol] + Choline sulfate [cytosol] + H+ [cytosol] + phosphate [cytosol]
   Genes: SYM_RS05970 and SYM_RS05955 and SYM_RS05965 and SYM_RS05960
   MetaNetX MNXR1157

37. CO2 Transporter via Diffusion
   CO2 [extracellular space] <=> CO2 [cytosol]
   MetaNetX MNXR96810

38. cobalt transport in/out via permease (no H+)
   Co2+ [cytosol] <=> Co2+ [extracellular space]
   Genes: SYM_RS05610 or SYM_RS05460
   MetaNetX MNXR82021

39. L-carnitine transport via ABC system
   ATP [cytosol] + L-Carnitine [extracellular space] + H2O [cytosol] => ADP [cytosol] + L-Carnitine [cytosol] + H+ [cytosol] + phosphate [cytosol]
   Genes: SYM_RS05970 and SYM_RS05955 and SYM_RS05960 and SYM_RS05965
   MetaNetX MNXR93923

40. Crotono-betaine ABC transport
   ATP [cytosol] + crotonobetaine [extracellular space] + H2O [cytosol] => ADP [cytosol] + crotonobetaine [cytosol] + H+ [cytosol] + phosphate [cytosol]
   Genes: unknown genes and SYM_RS10715
   MetaNetX MNXR1315

41. L-cysteine transport via ABC system, EC 3.6.3.21
   ATP [cytosol] + L-cysteine [extracellular space] + H2O [cytosol] => ADP [cytosol] + L-cysteine [cytosol] + H+ [cytosol] + phosphate [cytosol]
   Genes: SYM_RS05790
   MetaNetX MNXR1366

42. cytidine transport in via proton symport
   Cytidine [extracellular space] + H+ [extracellular space] => Cytidine [cytosol] + H+ [cytosol]
   Genes: SYM_RS09725
   MetaNetX MNXR97044

43. Cytidine Transport in via Sodium Symport
   Cytidine [extracellular space] + Sodium [extracellular space] => Cytidine [cytosol] + Sodium [cytosol]
   Genes: SYM_RS08735
   MetaNetX MNXR97045

44. diacetyl transport out via proton antiport
   Diacetyl [cytosol] + H+ [extracellular space] => Diacetyl [extracellular space] + H+ [cytosol]

45. deoxyadenosine transport in via proton symport reversible
   2-deoxyadenosine [extracellular space] + H+ [extracellular space] <=> 2-deoxyadenosine [cytosol] + H+ [cytosol]
   Genes: unknown gene and SYM_RS09725
   MetaNetX MNXR1406

46. D-Alanine Transport via Proton Symport
   D-alanine [extracellular space] + H+ [extracellular space] <=> D-alanine [cytosol] + H+ [cytosol]
   Genes: (SYM_RS05915 or SYM_RS15390) or SYM_RS13745 or (unknown gene and (SYM_RS05915 or SYM_RS15390))
   MetaNetX MNXR97135

47. deoxycytidine transport in via proton symport reversible
   Deoxycytidine [extracellular space] + H+ [extracellular space] <=> Deoxycytidine [cytosol] + H+ [cytosol]
   Genes: SYM_RS09725
   MetaNetX MNXR1480

48. Gemcitabine (2,2-difluorodeoxycytidine) Purine nucleoside ABC transporter
   ATP [cytosol] + Gemcitabine [extracellular space] + H2O [cytosol] => ADP [cytosol] + Gemcitabine [cytosol] + H+ [cytosol] + phosphate [cytosol]

49. 2,2-Difluorodeoxyuridine export
   2,2-Difluorodeoxyuridine [cytosol] => 2,2-Difluorodeoxyuridine [extracellular space]

50. deoxyguanosine transport in via proton symport
   Deoxyguanosine [extracellular space] + H+ [extracellular space] => Deoxyguanosine [cytosol] + H+ [cytosol]
   Genes: SYM_RS09725
   MetaNetX MNXR1529

51. deoxyinosine transport in via proton symport
   Deoxyinosine [extracellular space] + H+ [extracellular space] => Deoxyinosine [cytosol] + H+ [cytosol]
   Genes: SYM_RS09725
   MetaNetX MNXR1603

52. Deoxyribose transport via ABC system
   ATP [cytosol] + 2-deoxy-D-ribose [extracellular space] + H2O [cytosol] => ADP [cytosol] + 2-deoxy-D-ribose [cytosol] + H+ [cytosol] + phosphate [cytosol]
   Genes: unknown gene and SYM_RS08530 and unknown genes
   MetaNetX MNXR53371

53. d_Serine transport via proton symport
   H+ [extracellular space] + D-serine [extracellular space] <=> H+ [cytosol] + D-serine [cytosol]
   Genes: SYM_RS15390 or SYM_RS05915
   MetaNetX MNXR1803

54. deoxyuridine transport in via proton symport
   Deoxyuridine [extracellular space] + H+ [extracellular space] => Deoxyuridine [cytosol] + H+ [cytosol]
   Genes: SYM_RS09725
   MetaNetX MNXR1815

55. D-Lactate Transport via Proton Symport
   H+ [extracellular space] + D-lactate [extracellular space] <=> H+ [cytosol] + D-lactate [cytosol]
   MetaNetX MNXR97838

56. ethanol reversible transport via proton symport
   Ethanol [extracellular space] + H+ [extracellular space] <=> Ethanol [cytosol] + H+ [cytosol]

57. Fucose 1-phosphate transport via phosphate antiport
   L-Fucose 1-phosphate [extracellular space] + 2 phosphate [cytosol] <=> L-Fucose 1-phosphate [cytosol] + 2 phosphate [extracellular space]
   Genes: SYM_RS08295
   MetaNetX MNXR2335

58. iron (II) transport via ABC system
   ATP [cytosol] + Fe2+ [extracellular space] + H2O [cytosol] => ADP [cytosol] + Fe2+ [cytosol] + H+ [cytosol] + phosphate [cytosol]
   Genes: SYM_RS06630 or SYM_RS06470
   MetaNetX MNXR2211

59. iron (III) transport via ABC system, EC 3.6.3.30
   ATP [cytosol] + Fe3+ [extracellular space] + H2O [cytosol] => ADP [cytosol] + Fe3+ [cytosol] + H+ [cytosol] + phosphate [cytosol]
   MetaNetX MNXR2227

60. iron III transport
   Fe3+ [extracellular space] => Fe3+ [cytosol]
   Genes: SYM_RS08880 and SYM_RS08885
   MetaNetX MNXR2228

61. Ferrichrome transport via ABC module
   ATP [cytosol] + Ferrichrome [extracellular space] + H2O [cytosol] => ADP [cytosol] + Ferrichrome [cytosol] + H+ [cytosol] + phosphate [cytosol]
   Genes: (SYM_RS10780 and (SYM_RS10770 or SYM_RS10775) and SYM_RS10785) or (unknown gene and SYM_RS10350 and unknown genes or (SYM_RS04640 and SYM_RS04645) or (SYM_RS12155 or SYM_RS04650 or SYM_RS07770)
   MetaNetX MNXR2233

62. iron (III) dicitrate transport via ABC system
   ATP [cytosol] + 2 Citrate [extracellular space] + Fe3+ [extracellular space] + H2O [cytosol] => ADP [cytosol] + 2 Citrate [cytosol] + Fe3+ [cytosol] + H+ [cytosol] + phosphate [cytosol]
   Genes: SYM_RS10165
   MetaNetX MNXR2236

63. Folate Transport by ABCa11
   ATP [cytosol] + Folate [cytosol] + H2O [cytosol] => ADP [cytosol] + Folate [extracellular space] + H+ [cytosol] + phosphate [cytosol]
   Genes: 1157023.3.166_27.peg

64. formate transport in via proton symport
   Formate [extracellular space] + H+ [extracellular space] <=> Formate [cytosol] + H+ [cytosol]
   Genes: SYM_RS05735 or SYM_RS08695
   MetaNetX MNXR2278

65. D-fructose transport via PEP:Pyr PTS
   D-Fructose [extracellular space] + Phosphoenolpyruvate [cytosol] => D-Fructose 1-phosphate [cytosol] + Pyruvate [cytosol]
   Genes: unknown gene and SYM_RS10610 and SYM_RS10610 and SYM_RS12380 and SYM_RS10610
   MetaNetX MNXR82881

66. Glucose-6-phosphate transport via phosphate antiport
   D-Glucose 6-phosphate [extracellular space] + 2 phosphate [cytosol] => D-Glucose 6-phosphate [cytosol] + 2 phosphate [extracellular space]
   Genes: SYM_RS08295
   MetaNetX MNXR69086

67. Galactitol transport via PEP:Pyr PTS
   galactitol [extracellular space] + Phosphoenolpyruvate [cytosol] => Galactitol 1-phosphate [cytosol] + Pyruvate [cytosol]
   Genes: SYM_RS12380 and SYM_RS08420 and SYM_RS08415 and SYM_RS08410 and unknown gene
   MetaNetX MNXR2532

68. D-galactose transport via ABC system, EC 3.6.3.17
   ATP [cytosol] + D-Galactose [extracellular space] + H2O [cytosol] => ADP [cytosol] + D-Galactose [cytosol] + H+ [cytosol] + phosphate [cytosol]
   MetaNetX MNXR50923

69. D-glucosamine transport via PEP:Pyr PTS
   D-Glucosamine [extracellular space] + Phosphoenolpyruvate [cytosol] => D-Glucosamine 6-phosphate [cytosol] + Pyruvate [cytosol]
   Genes: unknown gene and SYM_RS12380
   MetaNetX MNXR2545

70. gbbtn[c] ABC transport
   ATP [cytosol] + gamma-butyrobetaine [extracellular space] + H2O [cytosol] => ADP [cytosol] + gamma-butyrobetaine [cytosol] + H+ [cytosol] + phosphate [cytosol]
   Genes: SYM_RS10715 and unknown genes
   MetaNetX MNXR93926

71. D-gluconate transport via proton symport, reversible
   D-gluconate [extracellular space] + H+ [extracellular space] <=> D-gluconate [cytosol] + H+ [cytosol]
   Genes: SYM_RS06240
   MetaNetX MNXR2667

72. D-glucose transport via ABC system, EC 3.6.3.17
   ATP [cytosol] + D-glucose [extracellular space] + H2O [cytosol] => ADP [cytosol] + D-glucose [cytosol] + H+ [cytosol] + phosphate [cytosol]
   Genes: SYM_RS08255
   MetaNetX MNXR93922

73. D-glucose transport via PEP:Pyr PTS
   D-glucose [extracellular space] + Phosphoenolpyruvate [cytosol] => D-Glucose 6-phosphate [cytosol] + Pyruvate [cytosol]
   Genes: ((SYM_RS06410 or SYM_RS08135) and (SYM_RS06410 or SYM_RS08135 or SYM_RS14065) and (SYM_RS06410 or SYM_RS08135)) or (SYM_RS12380 and (SYM_RS06410 or SYM_RS08135 or SYM_RS14065) and (SYM_RS08135 or SYM_RS06410) and (SYM_RS06410 or SYM_RS08135) and unknown gene) or (SYM_RS08395 and SYM_RS08395)
   MetaNetX MNXR93928

74. L-glutamine transport via ABC system, EC 3.6.3.21
   ATP [cytosol] + L-glutamine [extracellular space] + H2O [cytosol] => ADP [cytosol] + L-glutamine [cytosol] + H+ [cytosol] + phosphate [cytosol]
   Genes: 1157023.3.2444_24.peg
   MetaNetX MNXR2704

75. L-glutamate transport via ABC system, EC 3.6.3.21
   ATP [cytosol] + L-glutamate [extracellular space] + H2O [cytosol] => ADP [cytosol] + L-glutamate [cytosol] + H+ [cytosol] + phosphate [cytosol]
   Genes: SYM_RS16215
   MetaNetX MNXR39726

76. L-glutamate transport via proton symport, reversible
   L-glutamate [extracellular space] + H+ [extracellular space] <=> L-glutamate [cytosol] + H+ [cytosol]
   Genes: SYM_RS05640
   MetaNetX MNXR31615

77. Glycyl-L-asparagine transport via ABC system
   ATP [cytosol] + Glycyl-L-asparagine [extracellular space] + H2O [cytosol] => ADP [cytosol] + Glycyl-L-asparagine [cytosol] + H+ [cytosol] + phosphate [cytosol]
   Genes: (SYM_RS11940 or SYM_RS11920) or (SYM_RS11950 or SYM_RS11910) or (SYM_RS11915 or SYM_RS11935) or SYM_RS06060 or (SYM_RS11930 or SYM_RS11925 or SYM_RS08370)
   MetaNetX MNXR66738

78. Glycyl-L-aspartate transport via ABC system
   ATP [cytosol] + Glycyl-L-aspartate [extracellular space] + H2O [cytosol] => ADP [cytosol] + Glycyl-L-aspartate [cytosol] + H+ [cytosol] + phosphate [cytosol]
   Genes: (SYM_RS11920 or SYM_RS11940) or (SYM_RS11950 or SYM_RS11910) or (SYM_RS11935 or SYM_RS11915) or SYM_RS06060 or (SYM_RS08370 or SYM_RS11925 or SYM_RS11930)
   MetaNetX MNXR66732

79. Glycine betaine transport via ABC system
   ATP [cytosol] + glycine betaine [extracellular space] + H2O [cytosol] => ADP [cytosol] + glycine betaine [cytosol] + H+ [cytosol] + phosphate [cytosol]
   Genes: (SYM_RS10715 and unknown genes or SYM_RS10715
   MetaNetX MNXR2744

80. Glycine betaine transport via proton symport, reversible
   glycine betaine [extracellular space] + H+ [extracellular space] <=> glycine betaine [cytosol] + H+ [cytosol]
   Genes: SYM_RS04690 or SYM_RS13710
   MetaNetX MNXR2745

81. glycerol-3-phosphate transport in via proton symport irreversible
   Glycerol 3-phosphate [extracellular space] + H+ [extracellular space] => Glycerol 3-phosphate [cytosol] + H+ [cytosol]
   Genes: SYM_RS08850

82. Gly-Cys ABC transporter
   ATP [cytosol] + Gly-Cys [extracellular space] + H2O [cytosol] => ADP [cytosol] + Gly-Cys [cytosol] + H+ [cytosol] + phosphate [cytosol]
   Genes: (SYM_RS11920 or SYM_RS11940) or (SYM_RS11950 or SYM_RS11910) or (SYM_RS11915 or SYM_RS11935) or SYM_RS06060 or (SYM_RS08370 or SYM_RS11925 or SYM_RS11930)
   MetaNetX MNXR29608

83. Glycerol Transport via Channel
   Glycerol [cytosol] <=> Glycerol [extracellular space]
   Genes: SYM_RS13455
   MetaNetX MNXR100343

84. Glycyl-L-glutamine transport via ABC system
   ATP [cytosol] + Glycyl-L-glutamine [extracellular space] + H2O [cytosol] => ADP [cytosol] + Glycyl-L-glutamine [cytosol] + H+ [cytosol] + phosphate [cytosol]
   Genes: (SYM_RS11940 or SYM_RS11920) or (SYM_RS11950 or SYM_RS11910) or (SYM_RS11915 or SYM_RS11935) or SYM_RS06060 or (SYM_RS08370 or SYM_RS11930 or SYM_RS11925)
   MetaNetX MNXR66739

85. Glycyl-L-glutamate transport via ABC system
   ATP [cytosol] + Glycyl-L-glutamate [extracellular space] + H2O [cytosol] => ADP [cytosol] + Glycyl-L-glutamate [cytosol] + H+ [cytosol] + phosphate [cytosol]
   Genes: (SYM_RS11940 or SYM_RS11920) or (SYM_RS11910 or SYM_RS11950) or (SYM_RS11915 or SYM_RS11935) or SYM_RS06060 or (SYM_RS11930 or SYM_RS11925 or SYM_RS08370)
   MetaNetX MNXR66729

86. Transport of Glycylleucine by the Apical Pept1 Amino Acid Transporters
   Glycylleucine [extracellular space] + H+ [extracellular space] => Glycylleucine [cytosol] + H+ [cytosol]
   Genes: (SYM_RS11920 or SYM_RS11940) or (SYM_RS11950 or SYM_RS11910) or (SYM_RS11915 or SYM_RS11935) or SYM_RS06060 or (SYM_RS11930 or SYM_RS11925 or SYM_RS08370)
   MetaNetX MNXR100350

87. Glycyl-L-methionine transport via ABC system
   ATP [cytosol] + Glycyl-L-methionine [extracellular space] + H2O [cytosol] => ADP [cytosol] + Glycyl-L-methionine [cytosol] + H+ [cytosol] + phosphate [cytosol]
   Genes: (SYM_RS11920 or SYM_RS11940) or (SYM_RS11910 or SYM_RS11950) or (SYM_RS11935 or SYM_RS11915) or SYM_RS06060 or (SYM_RS11925 or SYM_RS11930 or SYM_RS08370)
   MetaNetX MNXR66730

88. Glycyl-L-phenylalanine transport via ABC system
   ATP [cytosol] + Glycylphenylalanine [extracellular space] + H2O [cytosol] => ADP [cytosol] + Glycylphenylalanine [cytosol] + H+ [cytosol] + phosphate [cytosol]
   Genes: (SYM_RS11920 or SYM_RS11940) or (SYM_RS11910 or SYM_RS11950) or (SYM_RS11935 or SYM_RS11915) or SYM_RS06060 or (SYM_RS11930 or SYM_RS11925 or SYM_RS08370)
   MetaNetX MNXR29610